Path2Models BMID000000141665: Selenocompound metabolism
Organism: Anaplasma marginale (strain St. Maries)
4 reactions and 4 genes.
The model assigns no subsystems; reactions are grouped by the KEGG pathway of their KEGG reaction, so a group may be only a fragment of its pathway. Arrows are two-way because the pipeline did not curate directions.

reaction | equation | compartment | EC | gene rule | PMID
MNXR15372_i: Hydrogen selenide:NADP+ oxidoreductase | 2 H(+) + 3 H2O + 3 NADP(+) + hydrogen selenide <-> 5 H(+) + selenous acid + 3 NADPH | intracellular | 1.8.1.2, 1.8.1.9 | AM510 or AM617 | -
MNXR59708_i: Selenomethionine:tRNAMet ligase (AMP-forming) | diphosphate(3-) + AMP + Sem-tRNA(Met) <-> L-selenomethionine + ATP + tRNA(Met) | intracellular | 6.1.1.10 | AM1001 | -
MNXR15847_i: Selenocystathionine L-homocysteine-lyase (deaminating) | 2 H(+) + NH4(+) + pyruvate + selenohomocysteine <-> 2 H(+) + L-selenocystathionine + H2O | intracellular | 4.4.1.8 | AM284 | -
MNXR61128_i: methaneselenol:NADP+ oxidoreductase | 2 H2O + 2 NADP(+) + methylselenol <-> 2 H(+) + Methylselenic acid + 2 NADPH | intracellular | 1.8.1.9 | AM510 or AM617 | -